Valine, leucine and isoleucine degradation in an organism or community that the file does not name
Subsystem of iIS312_20260219_3985 (ranaabarghout/kinGEMs), a genome-scale metabolic model of an organism or community that the file does not name. It holds 4 reactions and 4 genes.
The model file names no subsystems; reactions are grouped by the subsystem or pathway that their identifiers have in BiGG, VMH, KEGG or MetaCyc, so a group may be only a fragment of its pathway.

- 4-Methyl-2-oxopentanoate + H+ + Lipoamide C8H15NOS2 → S 3 Methylbutanoyl dihydrolipoamide + CO2 in the mitochondria. 3-methyl-2-oxobutanoate dehydrogenase (2-methylpropanoyl-transferring)., encoded by TCDM_03721 and TCDM_04186.
- S 3 Methylbutanoyl dihydrolipoamide + CoA → Dihydrolipoamide C8H17NOS2 + Isovaleryl-CoA in the mitochondria. S-(3-Methylbutanoyl)-dihydrolipoamide, encoded by TCDM_07278.
- H2O + S 3 Hydroxyisobutyryl CoA C25H38N7O18P3S → 3-Hydroxy-2-methylpropanoate + CoA + 2 H+ in the mitochondria. 3-hydroxyisobutyryl-CoA hydrolase, encoded by TCDM_02731.
- 3-Methylglutaconyl-CoA + H2O → Hydroxymethylglutaryl CoA in the cytosol. Methylglutaconyl-CoA hydratase (EC 4.2.1.18), no gene assigned. MetaNetX MNXR101513.

Genes: TCDM_03721, TCDM_04186, TCDM_02731, TCDM_07278